A KEGG organism pathway
Organism: Boleophthalmus pectinirostris (great blue-spotted mudskipper) (Eukaryotes > Animals > Fishes > other Teleostei) (part 11 of 13)
Genes are placed on KEGG's reference pathway by orthology. The organism may not use every step.

Further reactions
1-Diphosinositol pentakisphosphate <=> 1D-myo-Inositol 1,5-bis(diphosphate) 2,3,4,6-tetrakisphosphate. ATP + 1-Diphosinositol pentakisphosphate <=> ADP + 1D-myo-Inositol 1,5-bis(diphosphate) 2,3,4,6-tetrakisphosphate (R10548, EC 2.7.4.21). Catalysed by inositol-hexakisphosphate 5-kinase: ip6k1 (110157721), ip6k2a (110168436), 110171137.
Phytic acid <=> 5-PP-InsP5. ATP + Phytic acid <=> ADP + 5-PP-InsP5 (R09087, EC 2.7.4.21). Catalysed by inositol-hexakisphosphate 5-kinase: ip6k1, ip6k2a, 110171137.
5-PP-InsP5 <=> 1D-myo-Inositol 1,5-bis(diphosphate) 2,3,4,6-tetrakisphosphate. ATP + 5-PP-InsP5 <=> ADP + 1D-myo-Inositol 1,5-bis(diphosphate) 2,3,4,6-tetrakisphosphate (R08964, EC 2.7.4.24). Catalysed by inositol-hexakisphosphate/diphosphoinositol-pentakisphosphate 1-kinase: ppip5k1b, ppip5k1a.
Calcidiol <=> Secalciferol. Calcidiol + 2 Reduced adrenal ferredoxin + 2 H+ + Oxygen <=> Secalciferol + 2 Oxidized adrenal ferredoxin + H2O (R09516, EC 1.14.15.16). Catalysed by vitamin D3 24-hydroxylase: cyp24a1 (110171174).
Calcitriol <=> Calcitetrol. Calcitriol + 2 Reduced adrenal ferredoxin + 2 H+ + Oxygen <=> Calcitetrol + 2 Oxidized adrenal ferredoxin + H2O (R09515, EC 1.14.15.16). Catalysed by vitamin D3 24-hydroxylase: cyp24a1.
1-Acylglycerol <=> 1-Acyl-sn-glycerol 3-phosphate. ATP + 1-Acylglycerol <=> ADP + 1-Acyl-sn-glycerol 3-phosphate (R02757, EC 2.7.1.94). Catalysed by acylglycerol kinase: agk (110169323).
1-Acylglycerol <=> 1,2-Diacyl-sn-glycerol. Acyl-CoA + 1-Acylglycerol <=> CoA + 1,2-Diacyl-sn-glycerol (R03755, EC 2.3.1.22). Catalysed by 2-acylglycerol O-acyltransferase 2: mogat3a (110160252), mogat2 (110165147).
1-Acylglycerol <=> 1,2-Diacyl-sn-glycerol. 2,3-Dehydroacyl-CoA + 1-Acylglycerol <=> CoA + 1,2-Diacyl-sn-glycerol (R03756, EC 2.3.1.22). Catalysed by 2-acylglycerol O-acyltransferase 2: mogat3a, mogat2.
Lactosylceramide <=> Globotriaosylceramide. H2O + Globotriaosylceramide <=> D-Galactose + Lactosylceramide (R05961, EC 3.2.1.22). Catalysed by alpha-galactosidase: gla, 110159052.
Globotriaosylceramide <=> Globoside. H2O + Globoside <=> N-Acetyl-D-galactosamine + Globotriaosylceramide (R05963, EC 3.2.1.52). Catalysed by hexosaminidase: hexb, hexa.
Galactosylgloboside <=> Monosialylgalactosylgloboside. CMP-N-acetylneuraminate + Galactosylgloboside <=> CMP + Monosialylgalactosylgloboside (R05967, EC 2.4.3.2). Catalysed by beta-galactoside alpha-2,3-sialyltransferase (sialyltransferase 4A): 110167397; beta-galactoside alpha-2,3-sialyltransferase (sialyltransferase 4B): st3gal2.
Monosialylgalactosylgloboside <=> V3(NeuAc)2-Gb5Cer. Monosialylgalactosylgloboside + CMP-N-acetylneuraminate <=> V3(NeuAc)2-Gb5Cer + CMP (R13175, EC 2.4.3.8). Catalysed by alpha-N-acetylneuraminate alpha-2,8-sialyltransferase (sialyltransferase 8A): st8sia1.
Lactosylceramide <=> iGb3-Cer. UDP-D-galactose + Lactosylceramide <=> UDP + iGb3-Cer (R11320, EC 2.4.1.87). Catalysed by alpha-1,3-galactosyltransferase 2: 110168737.
GM3 <=> GM2. UDP-N-acetyl-D-galactosamine + GM3 <=> UDP + GM2 (R05939, EC 2.4.1.92). Catalysed by (N-Acetylneuraminyl)-galactosylglucosylceramide N-acetylgalactosaminyltransferase: b4galnt1a (110164780), b4galnt1b (110168375).
GM2 <=> GM1. UDP-D-galactose + GM2 <=> UDP + GM1 (R05941, EC 2.4.1.62). Catalysed by ganglioside galactosyltransferase: b3galt4 (110156371), b3galt4 (110158064).
GM1 <=> GD1a. CMP-N-acetylneuraminate + GM1 <=> CMP + GD1a (R05942, EC 2.4.3.2). Catalysed by beta-galactoside alpha-2,3-sialyltransferase (sialyltransferase 4A): 110167397; beta-galactoside alpha-2,3-sialyltransferase (sialyltransferase 4B): st3gal2.
GD1a <=> GT1a. CMP-N-acetylneuraminate + GD1a <=> CMP + GT1a (R05943, EC 2.4.3.-). Catalysed by alpha-N-acetyl-neuraminate alpha-2,8-sialyltransferase (sialyltransferase 8E): st8sia5.
GM2 <=> GM1. GM1 + H2O <=> GM2 + D-Galactose (R06010, EC 3.2.1.23). Catalysed by beta-galactosidase: glb1.
GM3 <=> GM2. GM2 + H2O <=> GM3 + N-Acetyl-D-galactosamine (R06004, EC 3.2.1.52). Catalysed by hexosaminidase: hexb, hexa.
GD3 <=> GD2. UDP-N-acetyl-D-galactosamine + GD3 <=> UDP + GD2 (R05946, EC 2.4.1.92). Catalysed by (N-Acetylneuraminyl)-galactosylglucosylceramide N-acetylgalactosaminyltransferase: b4galnt1a, b4galnt1b.
GD2 <=> GD1b. UDP-D-galactose + GD2 <=> UDP + GD1b (R05948, EC 2.4.1.62). Catalysed by ganglioside galactosyltransferase: b3galt4.
GD1b <=> GT1b. CMP-N-acetylneuraminate + GD1b <=> CMP + GT1b (R05949, EC 2.4.3.2). Catalysed by beta-galactoside alpha-2,3-sialyltransferase (sialyltransferase 4A): 110167397; beta-galactoside alpha-2,3-sialyltransferase (sialyltransferase 4B): st3gal2.
GT1b <=> GQ1b. CMP-N-acetylneuraminate + GT1b <=> CMP + GQ1b (R05950, EC 2.4.99.-). Catalysed by alpha-N-acetyl-neuraminate alpha-2,8-sialyltransferase (sialyltransferase 8E): st8sia5.
GT3 <=> GT2. UDP-N-acetyl-D-galactosamine + GT3 <=> UDP + GT2 (R05952, EC 2.4.1.92). Catalysed by (N-Acetylneuraminyl)-galactosylglucosylceramide N-acetylgalactosaminyltransferase: b4galnt1a, b4galnt1b.
GT2 <=> GT1c. UDP-D-galactose + GT2 <=> UDP + GT1c (R05953, EC 2.4.1.62). Catalysed by ganglioside galactosyltransferase: b3galt4.
Choline phosphate <=> Choline. Choline phosphate + H2O <=> Choline + Orthophosphate (R06871, EC 3.1.3.75). Catalysed by phosphoethanolamine/phosphocholine phosphatase: 110154152, phospho1 (110161755).
Phosphatidylethanolamine <=> Phosphatidate. Phosphatidylethanolamine + H2O <=> Ethanolamine + Phosphatidate (R02051, EC 3.1.4.4). Catalysed by phospholipase D1/2: pld1a, pld1b, pld2; phospholipase D3/4: pld7, pld4, pld3.
Phosphatidylethanolamine <=> Phosphatidylserine. Phosphatidylethanolamine + L-Serine <=> Phosphatidylserine + Ethanolamine (R07376, EC 2.7.8.29). Catalysed by phosphatidylserine synthase 2: ptdss2 (110164269).
CDP-diacylglycerol <=> Phosphatidylglycerophosphate. CDP-diacylglycerol + sn-Glycerol 3-phosphate <=> CMP + Phosphatidylglycerophosphate (R01801, EC 2.7.8.5). Catalysed by CDP-diacylglycerol---glycerol-3-phosphate 3-phosphatidyltransferase: pgs1 (110168320).
CDP-diacylglycerol + Phosphatidylglycerol <=> Cardiolipin. Phosphatidylglycerol + CDP-diacylglycerol <=> Cardiolipin + CMP (R02030, EC 2.7.8.41). Catalysed by cardiolipin synthase (CMP-forming): crls1 (110157156).
D-Glucose 6-phosphate <=> D-Glucose. ATP + D-Glucose <=> ADP + D-Glucose 6-phosphate (R00299, EC 2.7.1.1, 2.7.1.2). Catalysed by hexokinase: 110155995, gck, hk2, hk1, 110175418; glucokinase: gck.
D-Glucose 6-phosphate <=> D-Glucose. D-Glucose 6-phosphate + H2O <=> D-Glucose + Orthophosphate (R00303, EC 3.1.3.9). Catalysed by glucose-6-phosphatase: g6pc1a.2, g6pc1a.1, g6pc3.
D-Glucose 6-phosphate <=> D-Fructose 6-phosphate (R00771, EC 5.3.1.9). Catalysed by glucose-6-phosphate isomerase: gpia, gpib.
D-Glucose 6-phosphate <=> 1D-myo-Inositol 3-phosphate (R07324, EC 5.5.1.4). Catalysed by myo-inositol-1-phosphate synthase: isyna1 (110155585).
D-Ornithine <=> 5-Amino-2-oxopentanoic acid. D-Ornithine + H2O + Oxygen <=> 5-Amino-2-oxopentanoic acid + Ammonia + Hydrogen peroxide (R02457, EC 1.4.3.3). Catalysed by D-amino-acid oxidase: dao.
Lactosylceramide <=> Glucosylceramide. Lactosylceramide + H2O <=> Glucosylceramide + D-Galactose (R03355, EC 3.2.1.23). Catalysed by beta-galactosidase: glb1.
Lactosylceramide <=> GA2. UDP-N-acetyl-D-galactosamine + Lactosylceramide <=> UDP + GA2 (R05938, EC 2.4.1.92). Catalysed by (N-Acetylneuraminyl)-galactosylglucosylceramide N-acetylgalactosaminyltransferase: b4galnt1a, b4galnt1b.
GA2 <=> Asialo-GM1. UDP-D-galactose + GA2 <=> UDP + Asialo-GM1 (R05956, EC 2.4.1.62). Catalysed by ganglioside galactosyltransferase: b3galt4.
Asialo-GM1 <=> GM1b. CMP-N-acetylneuraminate + Asialo-GM1 <=> CMP + GM1b (R05957, EC 2.4.3.2). Catalysed by beta-galactoside alpha-2,3-sialyltransferase (sialyltransferase 4A): 110167397; beta-galactoside alpha-2,3-sialyltransferase (sialyltransferase 4B): st3gal2.
GM1b <=> GD1c. CMP-N-acetylneuraminate + GM1b <=> CMP + GD1c (R05958). Catalysed by alpha-N-acetyl-neuraminate alpha-2,8-sialyltransferase (sialyltransferase 8E): st8sia5.
Lactosylceramide <=> Lactosylceramide sulfate. 3'-Phosphoadenylyl sulfate + Lactosylceramide <=> Adenosine 3',5'-bisphosphate + Lactosylceramide sulfate (R12960, EC 2.8.2.11). Catalysed by galactosylceramide sulfotransferase: gal3st1a, gal3st1b, 110166260.
Lactosylceramide sulfate <=> Gangliotriaosylceramide-II3 sulfate. UDP-N-acetyl-D-galactosamine + Lactosylceramide sulfate <=> UDP + Gangliotriaosylceramide-II3 sulfate (R12962, EC 2.4.1.92). Catalysed by (N-Acetylneuraminyl)-galactosylglucosylceramide N-acetylgalactosaminyltransferase: b4galnt1a, b4galnt1b.
Lactosylceramide sulfate <=> Gangliotriaosylceramide-II3 sulfate. Gangliotriaosylceramide-II3 sulfate + H2O <=> Lactosylceramide sulfate + N-Acetyl-D-galactosamine (R12963, EC 3.2.1.52). Catalysed by hexosaminidase: hexb, hexa.
Lactosylceramide <=> Lactosylceramide sulfate. Lactosylceramide sulfate + H2O <=> Lactosylceramide + Sulfate (R12961, EC 3.1.6.8). Catalysed by arylsulfatase A: 110166822, 110166852.
Glutathione <=> Cys-Gly. Glutathione + H2O <=> Cys-Gly + L-Glutamate (R00494, EC 3.4.19.13). Catalysed by gamma-glutamyltranspeptidase / glutathione hydrolase: 110160604, ggt7 (110164731); gamma-glutamyltranspeptidase / glutathione hydrolase / leukotriene-C4 hydrolase: ggt5b (110160543), ggt1b (110160554), ggt5a (110163344), ggt1a (110163419).
Cys-Gly <=> Glycine + L-Cysteine. Cys-Gly + H2O <=> L-Cysteine + Glycine (R00899, EC 3.4.11.1, 3.4.11.2). Catalysed by leucyl aminopeptidase: zgc:152830 (110175715); aminopeptidase N: anpepb.1 (110169366), 110169483, 110169568, 110175214, 110175344; cytosol aminopeptidase: lap3 (110167571).
Glutathione <=> (5-L-Glutamyl)-L-amino acid. Glutathione + L-Amino acid <=> Cys-Gly + (5-L-Glutamyl)-L-amino acid (R01262, EC 2.3.2.2). Catalysed by gamma-glutamyltranspeptidase / glutathione hydrolase: 110160604, ggt7; gamma-glutamyltranspeptidase / glutathione hydrolase / leukotriene-C4 hydrolase: ggt5b, ggt1b, ggt5a, ggt1a.
(5-L-Glutamyl)-L-amino acid <=> 5-Oxoproline. (5-L-Glutamyl)-L-amino acid <=> 5-Oxoproline + L-Amino acid (R03749, EC 4.3.2.9). Catalysed by gamma-glutamylcyclotransferase: ggcta, 110173791.
Glutathione <=> R-S-Glutathione. RX + Glutathione <=> Halide + R-S-Glutathione (R03522, EC 2.5.1.18). Catalysed by glutathione S-transferase: 110155315, 110156984, 110157007, gsta.1 (110157197), 110164685, gstr (110167168), 110167232, gstt1b (110167555), gstt2 (110169255), mgst1.2 (110172387), 110172878, mgst2 (110173541), mgst3a (110173562); glutathione S-transferase kappa 1: gstk1 (110163056); glutathione transferase: lancl1 (110170903).
R-S-Glutathione <=> R-S-Cysteinylglycine. R-S-Glutathione + H2O <=> R-S-Cysteinylglycine + L-Glutamate (R03916, EC 2.3.2.2). Catalysed by gamma-glutamyltranspeptidase / glutathione hydrolase: 110160604, ggt7; gamma-glutamyltranspeptidase / glutathione hydrolase / leukotriene-C4 hydrolase: ggt5b, ggt1b, ggt5a, ggt1a.
R-S-Cysteinylglycine <=> S-Substituted L-cysteine. R-S-Cysteinylglycine + H2O <=> S-Substituted L-cysteine + Glycine (R04951, EC 3.4.11.1, 3.4.11.2). Catalysed by leucyl aminopeptidase: zgc:152830; aminopeptidase N: anpepb.1, 110169483, 110169568, 110175214, 110175344; cytosol aminopeptidase: lap3.
S-Substituted L-cysteine <=> S-Substituted N-acetyl-L-cysteine. Acetyl-CoA + S-Substituted L-cysteine <=> CoA + S-Substituted N-acetyl-L-cysteine (R04950, EC 2.3.1.80). Catalysed by N-acetyltransferase 8: 110154604, nat8 (110157443), 110171160, 110171190.
Glutathione disulfide <=> Glutathione. 2 Glutathione + NADP+ <=> Glutathione disulfide + NADPH + H+ (R00115, EC 1.8.1.7). Catalysed by glutathione reductase (NADPH): gsr (110158918).
Glutathione <=> 5-Oxoproline + Cys-Gly. Glutathione <=> Cys-Gly + 5-Oxoproline (R11861, EC 4.3.2.7). Catalysed by glutathione-specific gamma-glutamylcyclotransferase: chac1 (110155060), 110155650, chac2 (110174591).
Glutathione disulfide <=> Glutathione. Hydrogen peroxide + 2 Glutathione <=> Glutathione disulfide + 2 H2O (R00274, EC 1.11.1.9). Catalysed by glutathione peroxidase: gpx8 (110155215), gpx2 (110155316), gpx9 (110158756), gpx3 (110162335), gpx7 (110165664), 110168447, gpx1a (110168578).
Glutathione disulfide <=> Glutathione. Insulin + 2 Glutathione <=> Reduced insulin + Glutathione disulfide (R02824, EC 1.8.4.2). Catalysed by protein-disulfide reductase (glutathione): txndc12 (110174922).
Glutathione disulfide <=> Glutathione. Lipid hydroperoxide + 2 Glutathione <=> Lipid + Glutathione disulfide + 2 H2O (R03167, EC 1.11.1.12). Catalysed by phospholipid-hydroperoxide glutathione peroxidase: 110157283, gpx4a (110174007).
Glutathione disulfide <=> Glutathione. Protein dithiol + Glutathione disulfide <=> Protein disulfide + 2 Glutathione (R03915, EC 1.8.4.2). Catalysed by protein-disulfide reductase (glutathione): txndc12.
Glutathione disulfide <=> Glutathione. 2 Glutathione + ROOH <=> Glutathione disulfide + H2O + ROH (R12578, EC 1.11.1.27). Catalysed by peroxiredoxin 6: prdx6, 110173419.
Lc4Cer <=> 3'-isoLM1. CMP-N-acetylneuraminate + Lc4Cer <=> CMP + 3'-isoLM1 (R06153, EC 2.4.3.6). Catalysed by N-acetyllactosaminide alpha-2,3-sialyltransferase (sialyltransferase 6): st3gal3b (110174824); beta-galactoside alpha-2,3-sialyltransferase (sialyltransferase 4C): st3gal4 (110162004).
Paragloboside <=> nLc5Cer. UDP-N-acetyl-D-glucosamine + Paragloboside <=> UDP + nLc5Cer (R05975, EC 2.4.1.149). Catalysed by N-acetyllactosaminide beta-1,3-N-acetylglucosaminyltransferase: 110153939, 110153952, b3gnt2a (110155984), b3gnt2b (110157057), 110160193; beta-1,3-N-acetylglucosaminyltransferase 3: 110160181.
nLc5Cer <=> nLc6Cer. UDP-D-galactose + nLc5Cer <=> UDP + nLc6Cer (R06033, EC 2.4.1.-). Catalysed by beta-1,4-galactosyltransferase 1: 110161009, b4galt1l; beta-1,4-galactosyltransferase 3: b4galt3, si:dkey-199f5.8; beta-1,4-galactosyltransferase 4: b4galt4.
IV2Fuc-nLc4Cer <=> III3,IV2Fuc-nLc4Cer. GDP-L-fucose + IV2Fuc-nLc4Cer <=> GDP + III3,IV2Fuc-nLc4Cer (R06095, EC 2.4.1.152, 2.4.1.-). Catalysed by 4-galactosyl-N-acetylglucosaminide 3-alpha-L-fucosyltransferase: fut9a (110153654), 110164782, 110165578; galactoside alpha-1,3-fucosyltransferase 4: 110163692.
Paragloboside <=> III3Fuc-nLc4Cer. GDP-L-fucose + Paragloboside <=> GDP + III3Fuc-nLc4Cer (R06025, EC 2.4.1.152, 2.4.1.-). Catalysed by 4-galactosyl-N-acetylglucosaminide 3-alpha-L-fucosyltransferase: fut9a, 110164782, 110165578; galactoside alpha-1,3-fucosyltransferase 4: 110163692.
Dolichyl diphosphate <=> Dolichyl phosphate. Dolichyl diphosphate + H2O <=> Dolichyl phosphate + Orthophosphate (R01004, EC 3.6.1.43). Catalysed by dolichyldiphosphatase: dolpp1 (110157553).
Peptide <=> L-Proline. Peptide + H2O <=> L-Proline + Peptide (R00135, EC 3.4.11.5). Catalysed by cytosol aminopeptidase: lap3.
Pyridoxal <=> Pyridoxal phosphate. Pyridoxal phosphate + H2O <=> Pyridoxal + Orthophosphate (R00173, EC 3.1.3.74). Catalysed by pyridoxal phosphatase: pdxp; pyridoxal phosphate phosphatase PHOSPHO2: phospho2.
P1,P3-Bis(5'-adenosyl) triphosphate <=> ADP. P1,P3-Bis(5'-adenosyl) triphosphate + H2O <=> ADP + AMP (R00187, EC 3.6.1.29). Catalysed by bis(5'-adenosyl)-triphosphatase: fhit (110154442); ectonucleotide pyrophosphatase/phosphodiesterase family member 4: enpp4 (110153238).
4-Hydroxy-2-oxoglutarate <=> Glyoxylate. 4-Hydroxy-2-oxoglutarate <=> Pyruvate + Glyoxylate (R00470, EC 4.1.3.16). Catalysed by 4-hydroxy-2-oxoglutarate aldolase: hoga1.
L-Asparagine <=> L-Aspartate. L-Asparagine + H2O <=> L-Aspartate + Ammonia (R00485, EC 3.5.1.1). Catalysed by L-asparaginase / beta-aspartyl-peptidase: si:dkey-103j14.5 (110157260), asrgl1 (110169226).
L-Asparagine <=> L-Aspartate. ATP + L-Aspartate + L-Glutamine + H2O <=> AMP + Diphosphate + L-Asparagine + L-Glutamate (R00578, EC 6.3.5.4). Catalysed by asparagine synthase (glutamine-hydrolysing): asns (110161220).
ITP <=> IDP. ITP + H2O <=> IDP + Orthophosphate (R00719, EC 3.6.1.5). Catalysed by apyrase: entpd3, entpd1.
IDP <=> IMP. IDP + H2O <=> IMP + Orthophosphate (R00961, EC 3.6.1.5, 3.6.1.6, 3.6.1.64). Catalysed by apyrase: entpd3, entpd1; ectonucleoside triphosphate diphosphohydrolase 5/6: entpd5a, entpd6, 110168259; soluble calcium-activated nucleotidase 1: cant1b, cant1a, 110168394; ectonucleoside triphosphate diphosphohydrolase 4: entpd4; U8 snoRNA-decapping enzyme: zgc:103759 (110158096).
ITP <=> IMP. ITP + H2O <=> IMP + Diphosphate (R00720, EC 3.6.1.66). Catalysed by XTP/dITP diphosphohydrolase: itpa.
ITP <=> IDP. ATP + IDP <=> ADP + ITP (R00722, EC 2.7.4.6). Catalysed by nucleoside-diphosphate kinase: nme7, nme6, nme3, nme4, 110163204, 110175087; adenylate/nucleoside-diphosphate kinase: ak9.
Ethanol <=> Acetaldehyde. Ethanol + NADP+ <=> Acetaldehyde + NADPH + H+ (R00746, EC 1.1.1.2). Catalysed by alcohol dehydrogenase (NADP+): akr1a1a, akr1a1b.
Ethanol <=> Acetaldehyde. Ethanol + NAD+ <=> Acetaldehyde + NADH + H+ (R00754, EC 1.1.1.1). Catalysed by S-(hydroxymethyl)glutathione dehydrogenase / alcohol dehydrogenase: adh5, 110153674, 110155256, 110155283, 110155303, 110162195.
D-Sorbitol <=> D-Fructose. D-Sorbitol + NAD+ <=> D-Fructose + NADH + H+ (R00875, EC 1.1.1.14). Catalysed by L-iditol 2-dehydrogenase: sord.
P1,P4-Bis(5'-uridyl) tetraphosphate <=> UTP. P1,P4-Bis(5'-uridyl) tetraphosphate + H2O <=> UTP + UMP (R00969, EC 3.6.1.17). Catalysed by bis(5'-nucleosidyl)-tetraphosphatase: nudt2.
Dolichyl phosphate D-mannose <=> GDP-mannose + Dolichyl phosphate. GDP-mannose + Dolichyl phosphate <=> GDP + Dolichyl phosphate D-mannose (R01009, EC 2.4.1.83). Catalysed by dolichol-phosphate mannosyltransferase: dpm1 (110168837); dolichol phosphate-mannose biosynthesis regulatory protein: dpm2; dolichol-phosphate mannosyltransferase subunit 3: dpm3 (110167489).
D-Ribose <=> D-Ribose 5-phosphate. ATP + D-Ribose <=> ADP + D-Ribose 5-phosphate (R01051, EC 2.7.1.15). Catalysed by ribokinase: rbks (110155586).
ADP-ribose <=> D-Ribose 5-phosphate. ADP-ribose + H2O <=> AMP + D-Ribose 5-phosphate (R01054, EC 3.6.1.13, 3.6.1.53). Catalysed by manganese-dependent ADP-ribose/CDP-alcohol diphosphatase: adprm (110154055); ADP-ribose diphosphatase / 8-oxo-dGDP phosphatase / ADP-D-ribose pyrophosphorylase: nudt5 (110161767); ADP-ribose diphosphatase: nudt9 (110158239).
Histamine <=> L-Histidine. L-Histidine <=> Histamine + CO2 (R01167, EC 4.1.1.22). Catalysed by histidine decarboxylase: hdc (110173045).
P1,P4-Bis(5'-guanosyl) tetraphosphate <=> GTP. P1,P4-Bis(5'-guanosyl) tetraphosphate + H2O <=> GTP + GMP (R01232, EC 3.6.1.17). Catalysed by bis(5'-nucleosidyl)-tetraphosphatase: nudt2.
2-Oxosuccinamate <=> Oxaloacetate. 2-Oxosuccinamate + H2O <=> Oxaloacetate + Ammonia (R00348, EC 3.5.1.3). Catalysed by omega-amidase: nit2.
Acyl-[acyl-carrier protein] <=> trans-2,3-Dehydroacyl-[acyl-carrier protein]. Acyl-[acyl-carrier protein] + NADP+ <=> trans-2,3-Dehydroacyl-[acyl-carrier protein] + NADPH + H+ (R01404, EC 1.3.1.-). Catalysed by fatty acid synthase, animal type: fasn; mitochondrial enoyl-[acyl-carrier protein] reductase / trans-2-enoyl-CoA reductase: mecr.
D-Xylose <=> D-Xylonolactone. D-Xylose + NADP+ <=> D-Xylonolactone + NADPH + H+ (R01430, EC 1.1.1.179). Catalysed by dihydrodiol dehydrogenase / D-xylose 1-dehydrogenase (NADP): 110156372, 110175360, dhdh.1 (110175496).
D-Xylose <=> Xylitol. Xylitol + NADP+ <=> D-Xylose + NADPH + H+ (R01431, EC 1.1.1.21). Catalysed by aldehyde reductase: 110155854.
D-Xylose <=> D-Xylulose (R01432, EC 5.3.1.5). Catalysed by xylose isomerase: 110171767.
Cob(I)alamin <=> Cobamide coenzyme. ATP + Cob(I)alamin <=> Triphosphate + Cobamide coenzyme (R01492, EC 2.5.1.17). Catalysed by cob(I)alamin adenosyltransferase: mmab.
Deoxycytidine <=> dCMP. dCMP + H2O <=> Deoxycytidine + Orthophosphate (R01664, EC 3.1.3.5, 3.1.3.89). Catalysed by 5'-nucleotidase: 110155393, nt5c2a, 110162760, 110163787, nt5c1aa, nt5m, 110174141, nt5c2b; 5'-deoxynucleotidase: hddc2; 5'-nucleotidase: nt5e.
Deoxycytidine <=> dCMP. ATP + Deoxycytidine <=> ADP + dCMP (R01666, EC 2.7.1.74). Catalysed by deoxycitidine/deoxyadenosine/deoxyguanosine kinase: dck, 110175010.
Pyridoxal <=> 4-Pyridoxate. Pyridoxal + Oxygen + H2O <=> 4-Pyridoxate + Hydrogen peroxide (R01709, EC 1.2.3.1). Catalysed by aldehyde oxidase: aox6, aox5.
Pyridoxal <=> Pyridoxamine. Pyridoxamine + H2O + Oxygen <=> Pyridoxal + Ammonia + Hydrogen peroxide (R01710, EC 1.4.3.5). Catalysed by pyridoxamine 5'-phosphate oxidase: pnpo.
Pyridoxal <=> Pyridoxine. Pyridoxine + Oxygen <=> Pyridoxal + Hydrogen peroxide (R01711, EC 1.4.3.5). Catalysed by pyridoxamine 5'-phosphate oxidase: pnpo.
(R)-S-Lactoylglutathione <=> (R)-Lactate. (R)-S-Lactoylglutathione + H2O <=> Glutathione + (R)-Lactate (R01736, EC 3.1.2.6). Catalysed by hydroxyacylglutathione hydrolase: hagh (110167940), hagh (110169360).
D-Sorbitol <=> alpha-D-Glucose. D-Sorbitol + NADP+ <=> alpha-D-Glucose + NADPH + H+ (R01787, EC 1.1.1.21). Catalysed by aldehyde reductase: 110155854.
Sedoheptulose <=> Sedoheptulose 7-phosphate. ATP + Sedoheptulose <=> ADP + Sedoheptulose 7-phosphate (R01844, EC 2.7.1.14). Catalysed by sedoheptulokinase: shpk (110165016).
D-Glucosamine <=> D-Glucosamine 6-phosphate. ATP + D-Glucosamine <=> ADP + D-Glucosamine 6-phosphate (R01961, EC 2.7.1.1). Catalysed by hexokinase: 110155995, gck, hk2, hk1, 110175418.
Histamine <=> Imidazole-4-acetaldehyde. Histamine + Oxygen + H2O <=> Imidazole-4-acetaldehyde + Ammonia + Hydrogen peroxide (R02150, EC 1.4.3.22). Catalysed by diamine oxidase: aoc1.
Imidazole-4-acetaldehyde <=> Imidazole-4-acetate. Imidazole-4-acetaldehyde + NAD+ + H2O <=> Imidazole-4-acetate + NADH + H+ (R04065, EC 1.2.1.3). Catalysed by aldehyde dehydrogenase (NAD+): aldh3a2b, aldh2, 110171358, aldh16a1; aldehyde dehydrogenase family 9 member A1: aldh9a1a.1, aldh9a1b; aldehyde dehydrogenase family 7 member A1: aldh7a1.
Histamine <=> N-Methylhistamine. S-Adenosyl-L-methionine + Histamine <=> S-Adenosyl-L-homocysteine + N-Methylhistamine (R02155, EC 2.1.1.8). Catalysed by histamine N-methyltransferase: 110156105, 110156194, 110160769, 110165649, 110173352, 110173658.
N-Methylhistamine <=> Methylimidazole acetaldehyde. N-Methylhistamine + H2O + Oxygen <=> Methylimidazole acetaldehyde + Ammonia + Hydrogen peroxide (R04674, EC 1.4.3.22, 1.4.3.4). Catalysed by monoamine oxidase: maoa, si:ch211-127i16.2; diamine oxidase: aoc1.
Methylimidazole acetaldehyde <=> Methylimidazoleacetic acid. Methylimidazole acetaldehyde + NAD+ + H2O <=> Methylimidazoleacetic acid + NADH + H+ (R04996, EC 1.2.1.5). Catalysed by aldehyde dehydrogenase (NAD(P)+): aldh3b1.
5alpha-Pregnane-3,20-dione <=> Progesterone. 5alpha-Pregnane-3,20-dione + NADP+ <=> Progesterone + NADPH + H+ (R02208, EC 1.3.1.22). Catalysed by 3-oxo-5-alpha-steroid 4-dehydrogenase 1: srd5a1; 3-oxo-5-alpha-steroid 4-dehydrogenase 2: 110153623, srd5a2b; 3-oxo-5-alpha-steroid 4-dehydrogenase 3 / polyprenol reductase: srd5a3.
Prostaglandin H2 <=> Prostaglandin G2. Prostaglandin H2 + Acceptor + H2O <=> Prostaglandin G2 + Reduced acceptor (R00073, EC 1.14.99.1). Catalysed by prostaglandin-endoperoxide synthase 1: 110157308, ptgs1 (110164382); prostaglandin-endoperoxide synthase 2: ptgs2b (110167945).
Prostaglandin G2 <=> Arachidonate. Arachidonate + 2 Oxygen <=> Prostaglandin G2 (R01590, EC 1.14.99.1). Catalysed by prostaglandin-endoperoxide synthase 1: 110157308, ptgs1; prostaglandin-endoperoxide synthase 2: ptgs2b.
Arachidonate <=> Phosphatidylcholine. Phosphatidylcholine + H2O <=> 1-Acyl-sn-glycero-3-phosphocholine + Arachidonate (R01317, EC 3.1.1.4). Catalysed by secretory phospholipase A2: pla2g12b, pla2g3, pla2g1b, 110163309, pla2g12a, 110166388, pla2g10, 110173867; phospholipase B1, membrane-associated: plb1, 110156767; cytosolic phospholipase A2: 110162475, pla2g4ab, 110169133; calcium-independent phospholipase A2: pla2g6; HRAS-like suppressor 3: 110155599, 110158934, plaat1l.
Arachidonate <=> 12(S)-HPETE. Arachidonate + Oxygen <=> 12(S)-HPETE (R01596, EC 1.13.11.31). Catalysed by arachidonate 12-lipoxygenase: alox12 (110170766).
12(S)-HPETE <=> Hepoxilin A3 (R07039, EC 5.4.4.7). Catalysed by hydroperoxy icosatetraenoate dehydratase/isomerase: 110155993, 110156036.
12(S)-HPETE <=> Hepoxilin B3 (R07040, EC 5.4.4.7). Catalysed by hydroperoxy icosatetraenoate dehydratase/isomerase: 110155993, 110156036.
Arachidonate <=> 14,15-EET. Arachidonate + Oxygen + NADPH + H+ <=> 14,15-EET + NADP+ + H2O (R07048, EC 1.14.14.1). Catalysed by cytochrome P450 family 2 subfamily J: 110173990.
Arachidonate <=> 11,12-EET. Arachidonate + Oxygen + NADPH + H+ <=> 11,12-EET + NADP+ + H2O (R07050, EC 1.14.14.1). Catalysed by cytochrome P450 family 2 subfamily J: 110173990.
Arachidonate <=> 8,9-EET. Arachidonate + Oxygen + NADPH + H+ <=> 8,9-EET + NADP+ + H2O (R07051, EC 1.14.14.1). Catalysed by cytochrome P450 family 2 subfamily J: 110173990.
Arachidonate <=> 5,6-EET. Arachidonate + Oxygen + NADPH + H+ <=> 5,6-EET + NADP+ + H2O (R07052, EC 1.14.14.1). Catalysed by cytochrome P450 family 2 subfamily J: 110173990.
Arachidonate <=> 8(S)-HPETE. Arachidonate + Oxygen <=> 8(S)-HPETE (R07053, EC 1.13.11.-). Catalysed by arachidonate 15-lipoxygenase (second type) / 8-lipoxygenase (S-type): zgc:152891 (110159844), 110162083, 110165260, 110165307, 110165361, 110174943, 110175040, 110175541.
Prostaglandin H2 <=> Prostaglandin I2 (R02267, EC 5.3.99.4). Catalysed by prostacyclin synthase: ptgis (110168753), ptgis (110168791).
Prostaglandin D2 <=> Prostaglandin H2. Prostaglandin H2 <=> Prostaglandin D2 (R02266, EC 5.3.99.2). Catalysed by prostaglandin-H2 D-isomerase: 110158582, 110158583, ptgdsb.1 (110160949), ptgdsa (110174145).
Thromboxane A2 <=> Prostaglandin H2. Prostaglandin H2 <=> Thromboxane A2 (R02268, EC 5.3.99.5). Catalysed by thromboxane-A synthase: tbxas1 (110175058).
Nicotinamide-beta-riboside <=> Nicotinamide. Nicotinamide-beta-riboside + Orthophosphate <=> Nicotinamide + alpha-D-Ribose 1-phosphate (R02294, EC 2.4.2.1). Catalysed by purine-nucleoside phosphorylase: 110154502, pnp6, pnp5a, 110171935.
Nicotinamide-beta-riboside <=> Nicotinamide D-ribonucleotide. Nicotinamide D-ribonucleotide + H2O <=> Nicotinamide-beta-riboside + Orthophosphate (R02323, EC 3.1.3.5). Catalysed by 5'-nucleotidase: 110155393, nt5c2a, 110162760, 110163787, nt5c1aa, nt5m, 110174141, nt5c2b; 5'-nucleotidase: nt5e.
Nicotinamide D-ribonucleotide <=> NAD+. NAD+ + H2O <=> AMP + Nicotinamide D-ribonucleotide (R00103, EC 3.6.1.22, 3.6.1.9). Catalysed by ectonucleotide pyrophosphatase/phosphodiesterase family member 1/3: 110156490, enpp1; NAD+ diphosphatase: nudt12.
Nicotinamide D-ribonucleotide <=> NAD+. ATP + Nicotinamide D-ribonucleotide <=> Diphosphate + NAD+ (R00137, EC 2.7.7.1, 2.7.7.18). Catalysed by nicotinamide mononucleotide adenylyltransferase: nmnat1, nmnat2, nmnat3.
Nicotinamide D-ribonucleotide <=> Nicotinamide. Nicotinamide D-ribonucleotide + Diphosphate <=> Nicotinamide + 5-Phospho-alpha-D-ribose 1-diphosphate (R01271, EC 2.4.2.12). Catalysed by nicotinamide phosphoribosyltransferase: nampt1 (110161662), nampt2 (110165776).
Nicotinamide-beta-riboside <=> Nicotinamide D-ribonucleotide. ATP + Nicotinamide-beta-riboside <=> ADP + Nicotinamide D-ribonucleotide (R02324, EC 2.7.1.22). Catalysed by nicotinamide/nicotinate riboside kinase: mibp, 110164139, nmrk1, mibp2.
Bilirubin <=> Bilirubin beta-diglucuronide. 2 UDP-glucuronate + Bilirubin <=> 2 UDP + Bilirubin beta-diglucuronide (R02389, EC 2.4.1.17). Catalysed by glucuronosyltransferase: 110156125, 110156832, 110157018, 110158398, 110158418, 110159890, 110160273, 110160274, 110167118, 110168330, 110169249, 110173467, 110173814.
Bilirubin <=> Biliverdin. Bilirubin + NAD+ <=> Biliverdin + NADH + H+ (R02391, EC 1.3.1.24). Catalysed by biliverdin reductase: blvra (110168032); biliverdin reductase / flavin reductase: blvrb (110172712).
Bilirubin <=> Biliverdin. Bilirubin + NADP+ <=> Biliverdin + NADPH + H+ (R02393, EC 1.3.1.24). Catalysed by biliverdin reductase: blvra; biliverdin reductase / flavin reductase: blvrb.
Cysteamine <=> Hypotaurine. Cysteamine + Oxygen <=> Hypotaurine (R02467, EC 1.13.11.19). Catalysed by cysteamine dioxygenase: adob (110153143), adoa (110154204).
Deoxycytidine <=> Deoxyuridine. Deoxycytidine + H2O <=> Deoxyuridine + Ammonia (R02485, EC 3.5.4.5). Catalysed by cytidine deaminase: cdab, zgc:103586; cytidine deaminase: cdadc1.
Deoxyuridine <=> dUMP. ATP + Deoxyuridine <=> ADP + dUMP (R02099, EC 2.7.1.21). Catalysed by thymidine kinase: tk2, tk1.
Deoxyuridine <=> dUMP. dUMP + H2O <=> Deoxyuridine + Orthophosphate (R02102, EC 3.1.3.5, 3.1.3.89). Catalysed by 5'-nucleotidase: 110155393, nt5c2a, 110162760, 110163787, nt5c1aa, nt5m, 110174141, nt5c2b; 5'-deoxynucleotidase: hddc2; 5'-nucleotidase: nt5e.
Deoxyuridine <=> Uracil. Deoxyuridine + Orthophosphate <=> Uracil + 2-Deoxy-D-ribose 1-phosphate (R02484, EC 2.4.2.3, 2.4.2.4, 2.4.2.1). Catalysed by uridine phosphorylase: upp2, upp1; thymidine phosphorylase: tymp; purine-nucleoside phosphorylase: 110154502, pnp6, pnp5a, 110171935.
(R)-Lactaldehyde <=> Methylglyoxal. (R)-Lactaldehyde + NAD+ <=> Methylglyoxal + NADH + H+ (R02527, EC 1.1.1.79). Catalysed by glyoxylate/hydroxypyruvate reductase: grhpra, grhprb.
(R)-S-Lactoylglutathione <=> Methylglyoxal. (R)-S-Lactoylglutathione <=> Glutathione + Methylglyoxal (R02530, EC 4.4.1.5). Catalysed by lactoylglutathione lyase: 110164306, glo1 (110175452).
Prostaglandin F2alpha <=> Prostaglandin E2. Prostaglandin F2alpha + NADP+ <=> Prostaglandin E2 + NADPH + H+ (R02581, EC 1.1.1.184, 1.1.1.189). Catalysed by carbonyl reductase 1: 110156802, 110156828, 110156944, 110171218, 110175574.
Prostaglandin E2 <=> Prostaglandin H2. Prostaglandin H2 <=> Prostaglandin E2 (R02265, EC 5.3.99.3). Catalysed by microsomal prostaglandin-E synthase 2: ptgesl (110162085); microsomal prostaglandin-E synthase 1: ptges (110157492); cytosolic prostaglandin-E synthase: 110164609, ptges3a (110164616).
N-Trimethyl-2-aminoethylphosphonate <=> CMP-N-trimethyl-2-aminoethylphosphonate. CTP + N-Trimethyl-2-aminoethylphosphonate <=> Diphosphate + CMP-N-trimethyl-2-aminoethylphosphonate (R02590, EC 2.7.7.15). Catalysed by choline-phosphate cytidylyltransferase: pcyt1bb, pcyt1ba, pcyt1aa.

The pathway described above: Metabolic pathways - Boleophthalmus pectinirostris (great blue-spotted mudskipper)
KEGG pathway bpec01100
